A KEGG organism pathway
Organism: Rhodococcus sp. RCBS9 (Prokaryotes > Bacteria > Actinomycetota > Rhodococcus)
Projected from a reference pathway through KEGG orthologs, so not all of it need apply to this organism.
Only part of this genome's gene assignments is listed here.

Reactions
  3,4-Dihydroxybenzoate => 3-Carboxy-cis,cis-muconate. 3,4-Dihydroxybenzoate + Oxygen <=> 3-Carboxy-cis,cis-muconate (R01631, EC 1.13.11.3). Catalysed by protocatechuate 3,4-dioxygenase, alpha subunit: pcaG (P0M12_08350); protocatechuate 3,4-dioxygenase, beta subunit: pcaH (P0M12_08345).

This pathway is Polycyclic aromatic hydrocarbon degradation - Rhodococcus sp. RCBS9.
KEGG pathway rhrc00624
Class: Metabolism > Xenobiotics biodegradation and metabolism
